SRR9274634.asm1 (Gibbons-Lab/2021_microbiome_course_data): Amino acid metabolism: Valine, Leucine and Isoleucine biosynthesis
Organism: an organism or community that the file does not name
3 reactions and 3 genes.
The model file names no subsystems; reactions are grouped by the subsystem or pathway that their identifiers have in BiGG, VMH, KEGG or MetaCyc, so a group may be only a fragment of its pathway.

- 2-(alpha-Hydroxyethyl)thiamine diphosphate + Pyruvate → (S)-2-Acetolactate + Thiamine diphosphate in the cytosol. Acetolactate synthase (step 2), encoded by k141_154_13 or k141_291_13.
- (S)-2-Aceto-2-hydroxybutanoate → (R)-3-Hydroxy-3-methyl-2-oxopentanoate in the cytosol. Ketol-acid reductoisomerase, encoded by k141_154_16.
- (R)-3-Hydroxy-3-methyl-2-oxopentanoate + H+ + NADPH → (R)-2,3-Dihydroxy-3-methylpentanoate + NADP+ in the cytosol. Ketol-acid reductoisomerase, (R)-2,3-Dihydroxy-3-methylpentanoate forming, encoded by k141_154_16.